Pyruvate metabolism - Curtobacterium sp. TC1
KEGG pathway curo00620
Organism: Curtobacterium sp. TC1 (Prokaryotes > Bacteria > Actinomycetota > Curtobacterium)
Derived from the reference map by orthology, which does not show that the pathway is active here.
Only part of this genome's gene assignments is listed here.
Class: Metabolism > Carbohydrate metabolism

## Reactions
  Enzyme N6-(dihydrolipoyl)lysine <=> Enzyme N6-(lipoyl)lysine. Enzyme N6-(dihydrolipoyl)lysine + NAD+ <=> Enzyme N6-(lipoyl)lysine + NADH + H+ (R07618, EC 1.8.1.4). Catalysed by dihydrolipoyl dehydrogenase: lpdA (KZI27_10045).
  Phosphoenolpyruvate => Pyruvate. ATP + Pyruvate <=> ADP + Phosphoenolpyruvate (R00200, EC 2.7.1.40). Catalysed by pyruvate kinase: pyk (KZI27_11830).
  Phosphoenolpyruvate => Pyruvate. Nucleoside triphosphate + Pyruvate <=> NDP + Phosphoenolpyruvate (R02320, EC 2.7.1.40). Catalysed by pyruvate kinase: pyk.
